Pathway: Biosynthesis of cofactors - Citrobacter koseri (part 2 of 2)
KEGG pathway cko01240
Organism: Citrobacter koseri (Prokaryotes > Bacteria > Enterobacteria > Citrobacter)
Derived from the reference map by orthology, which does not show that the pathway is active here.

Pyridoxal phosphate biosynthesis, erythrose-4P => pyridoxal-P (module M00124, complete in this genome):
1) D-Erythrose 4-phosphate <=> 4-Phospho-D-erythronate. D-Erythrose 4-phosphate + NAD+ + H2O <=> 4-Phospho-D-erythronate + NADH + H+ (R01825, EC 1.2.1.72). Catalysed by D-erythrose 4-phosphate dehydrogenase: CKO_04297.
2) 4-Phospho-D-erythronate <=> 2-Oxo-3-hydroxy-4-phosphobutanoate. 4-Phospho-D-erythronate + NAD+ <=> 2-Oxo-3-hydroxy-4-phosphobutanoate + NADH + H+ (R04210, EC 1.1.1.290). Catalysed by erythronate-4-phosphate dehydrogenase: CKO_00466.
3) 2-Oxo-3-hydroxy-4-phosphobutanoate <=> O-Phospho-4-hydroxy-L-threonine. O-Phospho-4-hydroxy-L-threonine + 2-Oxoglutarate <=> 2-Oxo-3-hydroxy-4-phosphobutanoate + L-Glutamate (R05085, EC 2.6.1.52). Catalysed by phosphoserine aminotransferase: CKO_02165.
4) O-Phospho-4-hydroxy-L-threonine => 2-Amino-3-oxo-4-phosphonooxybutyrate. O-Phospho-4-hydroxy-L-threonine + NAD+ <=> 2-Amino-3-oxo-4-phosphonooxybutyrate + NADH + H+ (R05681, EC 1.1.1.262). Catalysed by 4-hydroxythreonine-4-phosphate dehydrogenase: CKO_03328.
5) 2-Amino-3-oxo-4-phosphonooxybutyrate => 3-Amino-2-oxopropyl phosphate. 2-Amino-3-oxo-4-phosphonooxybutyrate <=> 3-Amino-2-oxopropyl phosphate + CO2 (R07406, EC 1.1.1.262). Catalysed by 4-hydroxythreonine-4-phosphate dehydrogenase: CKO_03328.
6) 3-Amino-2-oxopropyl phosphate => Pyridoxine phosphate. 3-Amino-2-oxopropyl phosphate + 1-Deoxy-D-xylulose 5-phosphate <=> Pyridoxine phosphate + Orthophosphate + 2 H2O (R05838, EC 2.6.99.2). Catalysed by pyridoxine 5-phosphate synthase: CKO_00218.
7) Pyridoxine phosphate => Pyridoxal phosphate. Pyridoxine phosphate + Oxygen <=> Hydrogen peroxide + Pyridoxal phosphate (R00278, EC 1.4.3.5). Catalysed by pyridoxamine 5'-phosphate oxidase: CKO_01650.

De novo pyrimidine biosynthesis, glutamine (+ PRPP) => UMP (module M00051, complete in this genome):
1) L-Glutamine => Carbamoyl phosphate. 2 ATP + L-Glutamine + HCO3- + H2O <=> 2 ADP + Orthophosphate + L-Glutamate + Carbamoyl phosphate (R00575, EC 6.3.5.5). Catalysed by carbamoyl-phosphate synthase large subunit: CKO_03350; carbamoyl-phosphate synthase small subunit: CKO_03351.
2) Carbamoyl phosphate => N-Carbamoyl-L-aspartate. Carbamoyl phosphate + L-Aspartate <=> Orthophosphate + N-Carbamoyl-L-aspartate (R01397, EC 2.1.3.2). Catalysed by aspartate carbamoyltransferase catalytic subunit: CKO_03562; aspartate carbamoyltransferase regulatory subunit: CKO_03563.
3) N-Carbamoyl-L-aspartate => (S)-Dihydroorotate. (S)-Dihydroorotate + H2O <=> N-Carbamoyl-L-aspartate (R01993, EC 3.5.2.3). Catalysed by dihydroorotase: CKO_00943, CKO_02001, CKO_03586.
4) (S)-Dihydroorotate => Orotate. (S)-Dihydroorotate + Quinone <=> Orotate + Hydroquinone (R01868, EC 1.3.5.2). Catalysed by dihydroorotate dehydrogenase: CKO_02123.
5) Orotate + 5-Phospho-alpha-D-ribose 1-diphosphate => Orotidine 5'-phosphate. Orotidine 5'-phosphate + Diphosphate <=> Orotate + 5-Phospho-alpha-D-ribose 1-diphosphate (R01870, EC 2.4.2.10). Catalysed by orotate phosphoribosyltransferase: CKO_05100.
6) Orotidine 5'-phosphate => UMP. Orotidine 5'-phosphate <=> UMP + CO2 (R00965, EC 4.1.1.23). Catalysed by orotidine-5'-phosphate decarboxylase: CKO_01365.

Pyrimidine ribonucleotide biosynthesis, UMP => UDP/UTP,CDP/CTP (module M00052, complete in this genome):
1) UMP <=> UDP. ATP + UMP <=> ADP + UDP (R00158, EC 2.7.4.22). Catalysed by uridylate kinase: CKO_03196.
2) UDP <=> UTP. ATP + UDP <=> ADP + UTP (R00156, EC 2.7.4.6). Catalysed by nucleoside-diphosphate kinase: CKO_00265.
3) UTP => CTP. ATP + UTP + Ammonia <=> ADP + Orthophosphate + CTP (R00571, EC 6.3.4.2). Catalysed by CTP synthase: CKO_04135. Alternatively: ATP + UTP + L-Glutamine + H2O <=> ADP + Orthophosphate + CTP + L-Glutamate (R00573, EC 6.3.4.2). Catalysed by CTP synthase: CKO_04135.
4) CTP <=> CDP. ATP + CDP <=> ADP + CTP (R00570, EC 2.7.4.6). Catalysed by nucleoside-diphosphate kinase: CKO_00265.

NAD biosynthesis, aspartate => quinolinate => NAD (module M00115, complete in this genome):
1) L-Aspartate => Iminoaspartate. L-Aspartate + Oxygen <=> Iminoaspartate + Hydrogen peroxide (R00481, EC 1.4.3.16). Catalysed by L-aspartate oxidase: CKO_00208.
2) Iminoaspartate => Quinolinate. Quinolinate + 2 H2O + Orthophosphate <=> Iminoaspartate + Glycerone phosphate (R04292, EC 2.5.1.72). Catalysed by quinolinate synthase: CKO_02390.
3) Quinolinate => Nicotinate D-ribonucleotide. Nicotinate D-ribonucleotide + Diphosphate + CO2 <=> Quinolinate + 5-Phospho-alpha-D-ribose 1-diphosphate (R03348, EC 2.4.2.19). Catalysed by nicotinate-nucleotide pyrophosphorylase (carboxylating): CKO_03267.
4) Nicotinate D-ribonucleotide => Deamino-NAD+. ATP + Nicotinate D-ribonucleotide <=> Diphosphate + Deamino-NAD+ (R03005, EC 2.7.7.18). Catalysed by nicotinate-nucleotide adenylyltransferase: CKO_02517.
5) Deamino-NAD+ => NAD+. ATP + Deamino-NAD+ + Ammonia <=> AMP + Diphosphate + NAD+ (R00189, EC 6.3.1.5). Catalysed by NAD+ synthase: CKO_01765.

Pantothenate biosynthesis, valine/L-aspartate => pantothenate (module M00119, complete in this genome):
1) L-Valine <=> 3-Methyl-2-oxobutanoic acid. L-Valine + 2-Oxoglutarate <=> 3-Methyl-2-oxobutanoic acid + L-Glutamate (R01214, EC 2.6.1.42). Catalysed by branched-chain amino acid aminotransferase: CKO_00109.
2) 3-Methyl-2-oxobutanoic acid => 2-Dehydropantoate. 5,10-Methylenetetrahydrofolate + 3-Methyl-2-oxobutanoic acid + H2O <=> Tetrahydrofolate + 2-Dehydropantoate (R01226, EC 2.1.2.11). Catalysed by 3-methyl-2-oxobutanoate hydroxymethyltransferase: CKO_03228.
3) 2-Dehydropantoate => (R)-Pantoate. (R)-Pantoate + NADP+ <=> 2-Dehydropantoate + NADPH + H+ (R02472, EC 1.1.1.169). Catalysed by 2-dehydropantoate 2-reductase: CKO_02736.
4) New starting compound: L-Aspartate => beta-Alanine. L-Aspartate <=> beta-Alanine + CO2 (R00489, EC 4.1.1.11). Catalysed by aspartate 1-decarboxylase: CKO_03230.
5) (R)-Pantoate + beta-Alanine => Pantothenate. ATP + (R)-Pantoate + beta-Alanine <=> AMP + Diphosphate + Pantothenate (R02473, EC 6.3.2.1). Catalysed by pantoate--beta-alanine ligase: CKO_03229.

Coenzyme A biosynthesis, pantothenate => CoA (module M00120, complete in this genome):
1) Pantothenate => D-4'-Phosphopantothenate. ATP + Pantothenate <=> ADP + D-4'-Phosphopantothenate (R03018, EC 2.7.1.33). Catalysed by type I pantothenate kinase: CKO_03017.
2) D-4'-Phosphopantothenate => (R)-4'-Phosphopantothenoyl-L-cysteine. CTP + D-4'-Phosphopantothenate + L-Cysteine <=> CMP + Diphosphate + (R)-4'-Phosphopantothenoyl-L-cysteine (R04231, EC 6.3.2.5). Catalysed by phosphopantothenoylcysteine decarboxylase / phosphopantothenate---cysteine ligase: CKO_05096.
3) (R)-4'-Phosphopantothenoyl-L-cysteine => Pantetheine 4'-phosphate. (R)-4'-Phosphopantothenoyl-L-cysteine <=> Pantetheine 4'-phosphate + CO2 (R03269, EC 4.1.1.36). Catalysed by phosphopantothenoylcysteine decarboxylase / phosphopantothenate---cysteine ligase: CKO_05096.
4) Pantetheine 4'-phosphate => Dephospho-CoA. ATP + Pantetheine 4'-phosphate <=> Diphosphate + Dephospho-CoA (R03035, EC 2.7.7.3). Catalysed by pantetheine-phosphate adenylyltransferase: CKO_05091.
5) Dephospho-CoA => CoA. ATP + Dephospho-CoA <=> ADP + CoA (R00130, EC 2.7.1.24). Catalysed by dephospho-CoA kinase: CKO_03273.

Biotin biosynthesis, pimeloyl-ACP/CoA => biotin (module M00123, complete in this genome):
1) Pimeloyl-[acyl-carrier protein] => 8-Amino-7-oxononanoate. Pimeloyl-[acyl-carrier protein] + L-Alanine <=> 8-Amino-7-oxononanoate + Acyl-carrier protein + CO2 (R10124, EC 2.3.1.47). Catalysed by 8-amino-7-oxononanoate synthase: CKO_02352.
2) New starting compound: Pimeloyl-CoA => 8-Amino-7-oxononanoate. Pimeloyl-CoA + L-Alanine <=> 8-Amino-7-oxononanoate + CoA + CO2 (R03210, EC 2.3.1.47). Catalysed by 8-amino-7-oxononanoate synthase: CKO_02352.
3) 8-Amino-7-oxononanoate => 7,8-Diaminononanoate. S-Adenosyl-L-methionine + 8-Amino-7-oxononanoate <=> S-Adenosyl-4-methylthio-2-oxobutanoate + 7,8-Diaminononanoate (R03231, EC 2.6.1.62). Catalysed by adenosylmethionine---8-amino-7-oxononanoate aminotransferase: CKO_02354.
4) 7,8-Diaminononanoate => Dethiobiotin. ATP + 7,8-Diaminononanoate + CO2 <=> ADP + Orthophosphate + Dethiobiotin (R03182, EC 6.3.3.3). Catalysed by dethiobiotin synthetase: CKO_01592, CKO_02350.
5) Dethiobiotin => Biotin. Dethiobiotin + Sulfur donor + 2 S-Adenosyl-L-methionine + 2 e- + 2 H+ <=> Biotin + 2 L-Methionine + 2 5'-Deoxyadenosine (R01078, EC 2.8.1.6). Catalysed by biotin synthase: CKO_02353.

Molybdenum cofactor biosynthesis, GTP => molybdenum cofactor (module M00880, complete in this genome):
1) GTP => (8S)-3',8-Cyclo-7,8-dihydroguanosine 5'-triphosphate. GTP + S-Adenosyl-L-methionine + Reduced acceptor <=> (8S)-3',8-Cyclo-7,8-dihydroguanosine 5'-triphosphate + 5'-Deoxyadenosine + L-Methionine + Acceptor (R09394, EC 4.1.99.22). Catalysed by GTP 3',8-cyclase: CKO_01232, CKO_02345.
2) (8S)-3',8-Cyclo-7,8-dihydroguanosine 5'-triphosphate => Precursor Z. (8S)-3',8-Cyclo-7,8-dihydroguanosine 5'-triphosphate + H2O <=> Precursor Z + Diphosphate (R11372, EC 4.6.1.17). Catalysed by cyclic pyranopterin monophosphate synthase: CKO_02343.
3) Precursor Z => Molybdopterin. Precursor Z + 2 Thiocarboxy-[sulfur-carrier protein] <=> Molybdopterin + 2 Sulfur-carrier protein (R09395, EC 2.8.1.12). Catalysed by molybdopterin synthase catalytic subunit: CKO_02341.
4) Molybdopterin => Adenylated molybdopterin. ATP + Molybdopterin <=> Diphosphate + Adenylated molybdopterin (R09726, EC 2.7.7.75). Catalysed by molybdopterin adenylyltransferase: CKO_02344; molybdopterin adenylyltransferase: CKO_03377.
5) Adenylated molybdopterin => Molybdoenzyme molybdenum cofactor. Adenylated molybdopterin + Molybdate <=> Molybdoenzyme molybdenum cofactor + AMP + H2O (R09735, EC 2.10.1.1). Catalysed by molybdopterin molybdotransferase: CKO_02282.

Adenine ribonucleotide biosynthesis, IMP => ADP,ATP (module M00049, complete in this genome):
1) IMP => N6-(1,2-Dicarboxyethyl)-AMP. GTP + IMP + L-Aspartate <=> GDP + Orthophosphate + N6-(1,2-Dicarboxyethyl)-AMP (R01135, EC 6.3.4.4). Catalysed by adenylosuccinate synthase: CKO_03657.
2) N6-(1,2-Dicarboxyethyl)-AMP => AMP. N6-(1,2-Dicarboxyethyl)-AMP <=> Fumarate + AMP (R01083, EC 4.3.2.2). Catalysed by adenylosuccinate lyase: CKO_01840.
3) AMP => ADP. ATP + AMP <=> 2 ADP (R00127, EC 2.7.4.3). Catalysed by adenylate kinase: CKO_02675.
4) ADP => ATP. ATP + NDP <=> ADP + Nucleoside triphosphate (R00331, EC 2.7.4.6). Catalysed by nucleoside-diphosphate kinase: CKO_00265.

Lipoic acid biosynthesis, plants and bacteria, octanoyl-ACP => dihydrolipoyl-E2/H (module M00881, complete in this genome):
1) Octanoyl-[acp] => [Lipoyl-carrier protein E2]-N6-octanoyl-L-lysine. Octanoyl-[acp] + Lipoyl-carrier protein E2 <=> [Lipoyl-carrier protein E2]-N6-octanoyl-L-lysine + Acyl-carrier protein (R12427, EC 2.3.1.181). Catalysed by lipoyl(octanoyl) transferase: CKO_02528.
2) [Lipoyl-carrier protein E2]-N6-octanoyl-L-lysine => Enzyme N6-(dihydrolipoyl)lysine. [Lipoyl-carrier protein E2]-N6-octanoyl-L-lysine + [Fe-S] cluster scaffold protein carrying a [4Fe-4S]2+ cluster + 2 S-Adenosyl-L-methionine + 2 Reduced [2Fe-2S] ferredoxin + 8 H+ <=> Enzyme N6-(dihydrolipoyl)lysine + [Fe-S] cluster scaffold protein + 2 Hydrogen sulfide + 4 Fe2+ + 2 L-Methionine + 2 5'-Deoxyadenosine + 2 Oxidized [2Fe-2S] ferredoxin (R12423, EC 2.8.1.8). Catalysed by lipoyl synthase: CKO_02530.
3) From the substrate of step 1: Octanoyl-[acp] => [Glycine cleavage system H]-N6-octanoyl-L-lysine. Octanoyl-[acp] + Glycine cleavage system H <=> [Glycine cleavage system H]-N6-octanoyl-L-lysine + Acyl-carrier protein (R12428, EC 2.3.1.181). Catalysed by lipoyl(octanoyl) transferase: CKO_02528.
4) [Glycine cleavage system H]-N6-octanoyl-L-lysine => Dihydrolipoylprotein. [Glycine cleavage system H]-N6-octanoyl-L-lysine + [Fe-S] cluster scaffold protein carrying a [4Fe-4S]2+ cluster + 2 S-Adenosyl-L-methionine + 2 Reduced [2Fe-2S] ferredoxin + 8 H+ <=> Dihydrolipoylprotein + [Fe-S] cluster scaffold protein + 2 Hydrogen sulfide + 4 Fe2+ + 2 L-Methionine + 2 5'-Deoxyadenosine + 2 Oxidized [2Fe-2S] ferredoxin (R12424, EC 2.8.1.8). Catalysed by lipoyl synthase: CKO_02530.

Glutathione biosynthesis, glutamate => glutathione (module M00118, complete in this genome):
1) L-Glutamate => gamma-L-Glutamyl-L-cysteine. ATP + L-Glutamate + L-Cysteine <=> ADP + Orthophosphate + gamma-L-Glutamyl-L-cysteine (R00894, EC 6.3.2.2). Catalysed by glutamate---cysteine ligase: CKO_04038.
2) gamma-L-Glutamyl-L-cysteine => Glutathione. ATP + gamma-L-Glutamyl-L-cysteine + Glycine <=> ADP + Orthophosphate + Glutathione (R00497, EC 6.3.2.3). Catalysed by glutathione synthase: CKO_04322.

Cobalamin biosynthesis, anaerobic, uroporphyrinogen III => sirohydrochlorin => cobyrinate a,c-diamide (module M00924, partly present):
1) Uroporphyrinogen III => Precorrin 2. Reaction R03194 (CKO_04792, CKO_00145), as in step 6 of module M00846.
2) Precorrin 2 => Sirohydrochlorin. Reaction R03947 (CKO_04792), as in step 7 of module M00846.
3) Sirohydrochlorin => Cobalt-sirohydrochlorin. Sirohydrochlorin + Cobalt ion <=> Cobalt-sirohydrochlorin + 2 H+ (R05807, EC 4.99.1.3). Catalysed by sirohydrochlorin cobaltochelatase: CKO_00813.
4) Cobalt-sirohydrochlorin => Cobalt-factor III. Cobalt-sirohydrochlorin + S-Adenosyl-L-methionine <=> Cobalt-factor III + S-Adenosyl-L-homocysteine (R05808, EC 2.1.1.151). Catalysed by precorrin-2/cobalt-factor-2 C20-methyltransferase: CKO_00814.
5) Cobalt-factor III => Cobalt-precorrin 4. S-Adenosyl-L-methionine + Cobalt-factor III + Reduced acceptor <=> S-Adenosyl-L-homocysteine + Cobalt-precorrin 4 + Acceptor (R11580, EC 2.1.1.272). Catalysed by precorrin-3B C17-methyltransferase / cobalt-factor III methyltransferase: CKO_00811.
6) Cobalt-precorrin 4 => Cobalt-precorrin 5A. Cobalt-precorrin 4 + S-Adenosyl-L-methionine <=> Cobalt-precorrin 5A + S-Adenosyl-L-homocysteine (R05810, EC 2.1.1.271). Catalysed by precorrin-4/cobalt-precorrin-4 C11-methyltransferase: CKO_00809.
7) Cobalt-precorrin 5A => Cobalt-precorrin 5B. Cobalt-precorrin 5A + H2O <=> Cobalt-precorrin 5B + Acetaldehyde (R07772, EC 3.7.1.12). Catalysed by cobalt-precorrin 5A hydrolase: CKO_00810.
8) Cobalt-precorrin 5B => Cobalt-precorrin 6. Cobalt-precorrin 5B + S-Adenosyl-L-methionine <=> Cobalt-precorrin 6 + S-Adenosyl-L-homocysteine (R07773, EC 2.1.1.195). Catalysed by cobalt-precorrin-5B (C1)-methyltransferase: CKO_00806.
9) Cobalt-precorrin 6 => Cobalt-dihydro-precorrin 6. Cobalt-precorrin 6 + NADH + H+ <=> Cobalt-dihydro-precorrin 6 + NAD+ (R05812, EC 1.3.1.106). Catalysed by precorrin-6A/cobalt-precorrin-6A reductase: CKO_00812.
10) Cobalt-dihydro-precorrin 6 => Cobalt-precorrin 7. Cobalt-dihydro-precorrin 6 + S-Adenosyl-L-methionine <=> Cobalt-precorrin 7 + S-Adenosyl-L-homocysteine + CO2 (R07774, EC 2.1.1.196). Catalysed by cobalt-precorrin-6B (C15)-methyltransferase: CKO_00808.
11) Cobalt-precorrin 7 => Cobalt-precorrin 8. Cobalt-precorrin 7 + S-Adenosyl-L-methionine <=> Cobalt-precorrin 8 + S-Adenosyl-L-homocysteine (R07775, EC 2.1.1.289). Catalysed by cobalt-precorrin-7 (C5)-methyltransferase: CKO_00807.
12) Cobalt-precorrin 8 <=> Cobyrinate (R05814, EC 5.4.99.60). Catalysed by precorrin-8X/cobalt-precorrin-8 methylmutase: CKO_00805.
13) Cobyrinate => Cob(II)yrinate a,c diamide. Cobyrinate + 2 L-Glutamine + 2 ATP + 2 H2O <=> Cob(II)yrinate a,c diamide + 2 L-Glutamate + 2 ADP + 2 Orthophosphate (R05815, EC 6.3.5.11). Catalysed by cobyrinic acid a,c-diamide synthase: CKO_00802.

Cobalamin biosynthesis, aerobic, uroporphyrinogen III => precorrin 2 => cobyrinate a,c-diamide (module M00925, partly present):
1) Uroporphyrinogen III => Precorrin 2. Reaction R03194 (CKO_04792, CKO_00145), as in step 6 of module M00846.
2) Precorrin 2 => Precorrin 3A. S-Adenosyl-L-methionine + Precorrin 2 <=> S-Adenosyl-L-homocysteine + Precorrin 3A + H+ (R03948, EC 2.1.1.130). Catalysed by precorrin-2/cobalt-factor-2 C20-methyltransferase: CKO_00814.
3) Precorrin 3A => Precorrin 3B. Reaction R05217. No gene is listed for this step.
4) Precorrin 3B => Precorrin 4. S-Adenosyl-L-methionine + Precorrin 3B <=> S-Adenosyl-L-homocysteine + Precorrin 4 (R05180, EC 2.1.1.131). Catalysed by precorrin-3B C17-methyltransferase / cobalt-factor III methyltransferase: CKO_00811.
5) Precorrin 4 => Precorrin 5. S-Adenosyl-L-methionine + Precorrin 4 <=> S-Adenosyl-L-homocysteine + Precorrin 5 (R05181, EC 2.1.1.133). Catalysed by precorrin-4/cobalt-precorrin-4 C11-methyltransferase: CKO_00809.
6) Precorrin 5 => Precorrin 6X. Reaction R05219. No gene is listed for this step.
7) Precorrin 6X => Precorrin 6Y. Precorrin 6Y + NADP+ <=> Precorrin 6X + NADPH + H+ (R05150, EC 1.3.1.54). Catalysed by precorrin-6A/cobalt-precorrin-6A reductase: CKO_00812.
8) Precorrin 6Y => Precorrin 8X. Reaction R05149. No gene is listed for this step.
9) Precorrin 8X <=> Hydrogenobyrinate (R05177, EC 5.4.99.61). Catalysed by precorrin-8X/cobalt-precorrin-8 methylmutase: CKO_00805.
10) Hydrogenobyrinate => Hydrogenobyrinate a,c diamide. Hydrogenobyrinate + 2 L-Glutamine + 2 ATP + 2 H2O <=> Hydrogenobyrinate a,c diamide + 2 Orthophosphate + 2 L-Glutamate + 2 ADP (R05224, EC 6.3.5.9). Catalysed by cobyrinic acid a,c-diamide synthase: CKO_00802.
11) Hydrogenobyrinate a,c diamide => Cob(II)yrinate a,c diamide. Reaction R05227. No gene is listed for this step.

C1-unit interconversion, prokaryotes (module M00140, partly present):
1) Tetrahydrofolate => 5,10-Methylenetetrahydrofolate. 5,10-Methylenetetrahydrofolate + Glycine + H2O <=> Tetrahydrofolate + L-Serine (R00945, EC 2.1.2.1). Catalysed by glycine hydroxymethyltransferase: CKO_00237.
2) 5,10-Methylenetetrahydrofolate <=> 5,10-Methenyltetrahydrofolate. 5,10-Methylenetetrahydrofolate + NADP+ <=> 5,10-Methenyltetrahydrofolate + NADPH (R01220, EC 1.5.1.5). Catalysed by methylenetetrahydrofolate dehydrogenase (NADP+) / methenyltetrahydrofolate cyclohydrolase: CKO_02629.
3) 5,10-Methenyltetrahydrofolate <=> 10-Formyltetrahydrofolate. 5,10-Methenyltetrahydrofolate + H2O <=> 10-Formyltetrahydrofolate + H+ (R01655, EC 3.5.4.9). Catalysed by methylenetetrahydrofolate dehydrogenase (NADP+) / methenyltetrahydrofolate cyclohydrolase: CKO_02629.
4) 10-Formyltetrahydrofolate => Tetrahydrofolate. Reaction R00943. No gene is listed for this step.

Further reactions:
* Coproporphyrin III => Fe-coproporphyrin III. Fe-coproporphyrin III + 2 H+ <=> Coproporphyrin III + Fe2+ (R11329, EC 4.99.1.9). Catalysed by protoporphyrin/coproporphyrin ferrochelatase: CKO_02674.
* D-Fructose 6-phosphate => D-Mannose 6-phosphate. D-Mannose 6-phosphate <=> D-Fructose 6-phosphate (R00772, EC 5.3.1.8). Catalysed by mannose-6-phosphate isomerase: CKO_01624.
* D-Glucose 1-phosphate => UDP-glucose. UTP + D-Glucose 1-phosphate <=> Diphosphate + UDP-glucose (R00289, EC 2.7.7.9). Catalysed by UTP--glucose-1-phosphate uridylyltransferase: CKO_00745, CKO_01314.
* UDP-glucose => UDP-glucuronate. UDP-glucose + H2O + 2 NAD+ <=> UDP-glucuronate + 2 NADH + 2 H+ (R00286, EC 1.1.1.22). Catalysed by UDPglucose 6-dehydrogenase: CKO_00757.
* Thiamin monophosphate => Thiamine. Thiamin monophosphate + H2O <=> Thiamine + Orthophosphate (R02135, EC 3.1.3.1). Catalysed by alkaline phosphatase: CKO_02788.
* 8-Amino-7-(carboxyamino)nonanoate => Dethiobiotin. 8-Amino-7-(carboxyamino)nonanoate + ATP <=> Dethiobiotin + ADP + Orthophosphate (R12934, EC 6.3.3.3). Catalysed by dethiobiotin synthetase: CKO_01592, CKO_02350.
* Chorismate => 4-Amino-4-deoxychorismate. Chorismate + L-Glutamine <=> 4-Amino-4-deoxychorismate + L-Glutamate (R01716, EC 2.6.1.85). Catalysed by para-aminobenzoate synthetase component II: CKO_04782; para-aminobenzoate synthetase component I: CKO_01168.
* 4-Amino-4-deoxychorismate => 4-Aminobenzoate. 4-Amino-4-deoxychorismate <=> 4-Aminobenzoate + Pyruvate (R05553, EC 4.1.3.38). Catalysed by 4-amino-4-deoxychorismate lyase: CKO_01962.
* Phylloquinone => Phylloquinol. Phylloquinone + NADH + H+ <=> Phylloquinol + NAD+ (R03816, EC 1.6.5.2). Catalysed by NAD(P)H dehydrogenase (quinone): CKO_02047; NAD(P)H dehydrogenase (quinone): CKO_03618.
* Heme => Heme O. Heme + H2O + trans,trans-Farnesyl diphosphate <=> Heme O + Diphosphate (R07411, EC 2.5.1.141). Catalysed by heme o synthase: CKO_02733.
* GTP => 7,8-Dihydroneopterin 3'-triphosphate. GTP + H2O <=> 7,8-Dihydroneopterin 3'-triphosphate + Formate (R00424, EC 3.5.4.16). Catalysed by GTP cyclohydrolase IA: CKO_00638; GTP cyclohydrolase IB: CKO_00933.
* 7,8-Dihydroneopterin 3'-triphosphate => 6-Pyruvoyltetrahydropterin. 7,8-Dihydroneopterin 3'-triphosphate <=> 6-Pyruvoyltetrahydropterin + Triphosphate (R04286, EC 4.2.3.12). Catalysed by 6-pyruvoyltetrahydropterin/6-carboxytetrahydropterin synthase: CKO_04120.
* 4-Methyl-5-(2-phosphooxyethyl)thiazole + 4-Amino-5-hydroxymethyl-2-methylpyrimidine diphosphate => Thiamin monophosphate. 4-Amino-5-hydroxymethyl-2-methylpyrimidine diphosphate + 4-Methyl-5-(2-phosphooxyethyl)thiazole <=> Diphosphate + Thiamin monophosphate (R03223, EC 2.5.1.3). Catalysed by thiamine-phosphate pyrophosphorylase: CKO_02993.
* Menaquinone => Menaquinol. Menaquinone + H+ + NADH <=> Menaquinol + NAD+ (R02964, EC 1.6.5.2). Catalysed by NAD(P)H dehydrogenase (quinone): CKO_02047; NAD(P)H dehydrogenase (quinone): CKO_03618.
* NAD+ => NADP+. ATP + NAD+ <=> ADP + NADP+ (R00104, EC 2.7.1.23). Catalysed by NAD+ kinase: CKO_03937.
* Dihydrofolate <=> Folate. Dihydrofolate + NAD+ <=> Folate + NADH + H+ (R02235, EC 1.5.1.3). Catalysed by dihydrofolate reductase: CKO_03333.
* Folate => Tetrahydrofolate. Tetrahydrofolate + 2 NAD+ <=> Folate + 2 NADH + 2 H+ (R00937, EC 1.5.1.3). Catalysed by dihydrofolate reductase: CKO_03333.
* Tetrahydrofolate <=> THF-L-glutamate. ATP + Tetrahydrofolate + L-Glutamate <=> ADP + Orthophosphate + THF-L-glutamate (R00942, EC 6.3.2.17). Catalysed by dihydrofolate synthase / folylpolyglutamate synthase: CKO_00471.
* Folate => Tetrahydrofolate. Tetrahydrofolate + 2 NADP+ <=> Folate + 2 NADPH + 2 H+ (R00940, EC 1.5.1.3). Catalysed by dihydrofolate reductase: CKO_03333.
* Dihydrofolate <=> Folate. Dihydrofolate + NADP+ <=> Folate + NADPH + H+ (R02236, EC 1.5.1.3). Catalysed by dihydrofolate reductase: CKO_03333.
* 4-Amino-5-hydroxymethyl-2-methylpyrimidine => 4-Amino-2-methyl-5-(phosphooxymethyl)pyrimidine. ATP + 4-Amino-5-hydroxymethyl-2-methylpyrimidine <=> ADP + 4-Amino-2-methyl-5-(phosphooxymethyl)pyrimidine (R03471, EC 2.7.1.49). Catalysed by hydroxymethylpyrimidine/phosphomethylpyrimidine kinase: CKO_00681.
* 5-(2-Hydroxyethyl)-4-methylthiazole => 4-Methyl-5-(2-phosphooxyethyl)thiazole. ATP + 5-(2-Hydroxyethyl)-4-methylthiazole <=> ADP + 4-Methyl-5-(2-phosphooxyethyl)thiazole (R04448, EC 2.7.1.50). Catalysed by hydroxyethylthiazole kinase: CKO_00680.
* Enzyme N6-(dihydrolipoyl)lysine <=> Enzyme N6-(lipoyl)lysine. Enzyme N6-(dihydrolipoyl)lysine + NAD+ <=> Enzyme N6-(lipoyl)lysine + NADH + H+ (R07618, EC 1.8.1.4). Catalysed by dihydrolipoyl dehydrogenase: CKO_03256, CKO_03852.
* Pyridoxal <=> Pyridoxal phosphate. ATP + Pyridoxal <=> ADP + Pyridoxal phosphate (R00174, EC 2.7.1.35). Catalysed by pyridoxine kinase: CKO_00372, CKO_01648.
* L-Methionine => S-Adenosyl-L-methionine. Orthophosphate + Diphosphate + S-Adenosyl-L-methionine <=> ATP + L-Methionine + H2O (R00177, EC 2.5.1.6). Catalysed by S-adenosylmethionine synthetase: CKO_04317.
* Nicotinamide => Nicotinate. Nicotinamide + H2O <=> Nicotinate + Ammonia (R01268, EC 3.5.1.19). Catalysed by nicotinamidase/pyrazinamidase: CKO_01797.
* Nicotinate => Nicotinate D-ribonucleotide. Nicotinate D-ribonucleotide + Diphosphate + ADP + Orthophosphate <=> Nicotinate + 5-Phospho-alpha-D-ribose 1-diphosphate + ATP + H2O + H+ (R01724, EC 6.3.4.21). Catalysed by nicotinate phosphoribosyltransferase: CKO_02134.
* Cob(I)alamin => Cobamide coenzyme. ATP + Cob(I)alamin <=> Triphosphate + Cobamide coenzyme (R01492, EC 2.5.1.154, 2.5.1.17). Catalysed by ethanolamine utilization cobalamin adenosyltransferase: CKO_00336; cob(I)alamin adenosyltransferase: CKO_01344, CKO_02425.
* Pyridoxine <=> Pyridoxine phosphate. ATP + Pyridoxine <=> ADP + Pyridoxine phosphate (R01909, EC 2.7.1.35). Catalysed by pyridoxine kinase: CKO_00372, CKO_01648.
* L-Cysteine => [Enzyme]-S-sulfanylcysteine. [Enzyme]-cysteine + L-Cysteine <=> [Enzyme]-S-sulfanylcysteine + L-Alanine (R07460, EC 2.8.1.7). Catalysed by cysteine desulfurase: CKO_00251.
* Octanoic acid => [Lipoyl-carrier protein E2]-N6-octanoyl-L-lysine. ATP + Octanoic acid + Lipoyl-carrier protein E2 <=> [Lipoyl-carrier protein E2]-N6-octanoyl-L-lysine + AMP + Diphosphate (R12429, EC 6.3.1.20). Catalysed by lipoate---protein ligase: CKO_03402.
* 7,8-Dihydrobiopterin => Tetrahydrobiopterin. Tetrahydrobiopterin + NADP+ <=> 7,8-Dihydrobiopterin + NADPH + H+ (R11765, EC 1.5.1.3). Catalysed by dihydrofolate reductase: CKO_03333.
* THF-polyglutamate <=> THF-polyglutamate. ATP + THF-polyglutamate(n) + L-Glutamate <=> ADP + Orthophosphate + THF-polyglutamate(n+1) (R04241, EC 6.3.2.17). Catalysed by dihydrofolate synthase / folylpolyglutamate synthase: CKO_00471.

Other genes on the map:
* CKO_04552: hypothetical protein [K24843]

Modules complete in this genome:
* Riboflavin biosynthesis, plants and bacteria, GTP => riboflavin/FMN/FAD (M00125)
* Tetrahydrofolate biosynthesis, GTP => THF (M00126)
* Thiamine biosynthesis, prokaryotes, AIR (+ DXP/tyrosine) => TMP/TPP (M00127)
* Adenine ribonucleotide biosynthesis, IMP => ADP,ATP (M00049)
* De novo pyrimidine biosynthesis, glutamine (+ PRPP) => UMP (M00051)
* Pyrimidine ribonucleotide biosynthesis, UMP => UDP/UTP,CDP/CTP (M00052)
* NAD biosynthesis, aspartate => quinolinate => NAD (M00115)
* Menaquinone biosynthesis, chorismate (+ polyprenyl-PP) => menaquinol (M00116)
* Ubiquinone biosynthesis, prokaryotes, chorismate (+ polyprenyl-PP) => ubiquinol (M00117)
* Glutathione biosynthesis, glutamate => glutathione (M00118)
* Pantothenate biosynthesis, valine/L-aspartate => pantothenate (M00119)
* Coenzyme A biosynthesis, pantothenate => CoA (M00120)
* Heme biosynthesis, plants and bacteria, glutamate => heme (M00121)
* Cobalamin biosynthesis, cobyrinate a,c-diamide => cobalamin (M00122)
* Biotin biosynthesis, pimeloyl-ACP/CoA => biotin (M00123)
* Pyridoxal phosphate biosynthesis, erythrose-4P => pyridoxal-P (M00124)
* Pimeloyl-ACP biosynthesis, BioC-BioH pathway, malonyl-ACP => pimeloyl-ACP (M00572)
* Siroheme biosynthesis, glutamyl-tRNA => siroheme (M00846)
* Lipoic acid biosynthesis, plants and bacteria, octanoyl-ACP => dihydrolipoyl-E2/H (M00881)
* Molybdenum cofactor biosynthesis, GTP => molybdenum cofactor (M00880)
* Ubiquinone biosynthesis, O2-independent, prokaryotes, chorismate (+ polyprenyl-PP) => ubiquinol (M00989)
